One subsystem of panLactobacillus_jensenii (korem-lab/pymgpipe), a genome-scale metabolic model of an organism or community that the file does not name: 16 reactions.

reaction | equation | compartment | EC | gene rule | PMID
Maltodextrin glucosidase (dextrin) | Dextrin + 5 H2O => 6 D-glucose | cytosol | - | - | -
Maltose phosphorylase | Maltose + phosphate <=> beta D-Glucose 1-phosphate + D-glucose | cytosol | - | - | -
alpha,alpha-Trehalose:orthophosphate beta-D-glucosyltransferase | phosphate + Trehalose <=> beta D-Glucose 1-phosphate + D-glucose | cytosol | - | - | -
Sucrose:sucrose 1F-beta-D-fructosyltransferase | 2 Sucrose <=> 1F-beta-D-Fructosylsucrose + D-glucose | cytosol | - | - | -
beta-fructofuranosidase | H2O + Sucrose 6-phosphate => D-Fructose + D-Glucose 6-phosphate | cytosol | 3.2.1.26 | - | -
3 phospho D glyceroyl phosphate alpha D glucose 1 phosphate 6 phosphotransferase | 3-Phospho-D-glyceroyl phosphate + D-Glucose 1-phosphate <=> 3-Phospho-D-glycerate + Alpha-D-Glucose 1,6-bisphosphate | cytosol | - | - | -
Isomaltose 6-alpha-D-glucanohydrolase | H2O + Isomaltose, Brachiose => 2 D-glucose | cytosol | - | - | -
maltose-6-phosphate hydrolase | H2O + Maltose 6-phosphate => D-Glucose 6-phosphate + D-glucose | cytosol | - | - | -
Maltodextrin glucosidase (maltoheptaose) | H2O + maltoheptaose => D-glucose + Maltohexaose | cytosol | 3.2.1.20 | - | -
Maltodextrin glucosidase (maltohexaose) | H2O + Maltohexaose => D-glucose + maltopentaose | cytosol | 3.2.1.20 | - | -
Maltodextrin glucosidase (maltopentaose) | H2O + maltopentaose => D-glucose + Maltotetraose | cytosol | 3.2.1.20, 3.2.1.74 | - | -
Maltodextrin glucosidase (maltotetraose) | H2O + Maltotetraose => D-glucose + maltotriose | cytosol | - | - | -
Maltodextrin Glucosidase (Maltotriose) | H2O + maltotriose => D-glucose + Maltose | cytosol | 3.2.1.20 | - | -
Alpha-Glucosidase | H2O + Maltose => 2 D-glucose | cytosol | 3.2.1.20 | - | -
trehalose-6-phosphate hydrolase | H2O + alpha,alpha-Trehalose 6-phosphate => D-Glucose 6-phosphate + D-glucose | cytosol | 3.2.1.122, 3.2.1.93 | - | -
Alpha, Alpha-Trehalase | H2O + Trehalose => 2 D-glucose | cytosol | 3.2.1.28 | - | -

Subsystem: Starch and sucrose metabolism